One subsystem of 495.31 (emmamglass/PATHGENN), a genome-scale metabolic model of Neisseria elongata: 26 reactions and 33 genes.
The model file names no subsystems; reactions are grouped by the subsystem or pathway that their identifiers have in BiGG, VMH, KEGG or MetaCyc, so a group may be only a fragment of its pathway.
The model names genes by KEGG entries, such as bpl:BURPS1106A_1037. These are probably homologs, not this organism's own genes.

1. CobT, EC 2.4.2.21
   Nicotinate ribonucleotide + Dimethylbenzimidazole <=> Niacin + alpha-Ribazole 5'-phosphate + H+  (cytosol)
   Genes: bpl:BURPS1106A_1037 or bpsa:BBU_1201

2. alpha-ribazole 5-phosphate phosphatase, EC 3.1.3.73
   H2O + alpha-Ribazole 5'-phosphate => alpha-Ribazole + Phosphate  (cytosol)
   Genes: kre:GWK63_00375

3. Atp-Dependent Ferredoxin:Protochlorophyllide-A 7,8-Oxidoreductase, EC 1.18.-.-, 1.3.7.7
   Protochlorophyllide + H2O + ATP + H+ <=> Chlorophyllide + ADP + Phosphate  (cytosol)
   Genes: proc:Ptc2401_02080

4. Magnesium-protoporphyrin IX chelatase, EC 6.6.1.1
   Mg + Protoporphyrin + H2O + ATP <=> Mg-protoporphyrin IX + ADP + Phosphate + 3 H+  (cytosol)
   Genes: rhb:NY08_1403 or ssg:Selsp_1208 or mka:MK0192

5. Hydrogenobyrinic-Acid-A,C-Diamide:Cobalt Cobalt-Ligase (Adp-Forming), EC 6.6.1.2
   Co2+ + Hydrogenobyrinate diamide + H2O + ATP <=> Cob(II)yrinate diamide + ADP + Phosphate + 5 H+  (cytosol)
   Genes: xba:C7S18_23995

6. ATP:cobinamide Cobeta-adenosyltransferase, EC 2.5.1.17
   Cobinamide + ATP <=> Adenosyl cobinamide + Triphosphate  (cytosol)
   Genes: tto:Thethe_02117 or mgm:Mmc1_0537

7. ATP:cob(I)yrinic acid-a,c-diamide Cobeta-adenosyltransferase, EC 2.5.1.17
   Cob(I)yrinate diamide + ATP <=> Adenosyl cobyrinate diamide + Triphosphate  (cytosol)
   Genes: tto:Thethe_02117 or mgm:Mmc1_0537

8. Atp:Cob(I)Alamin Co-Beta-Adenosyltransferase, EC 2.5.1.17
   Cbl + ATP <=> Calomide + Triphosphate  (cytosol)
   Genes: tto:Thethe_02117 or mgm:Mmc1_0537

9. (S)-4-Amino-5-oxopentanoate 4,5-aminomutase, EC 5.4.3.8
   L-Glutamate1-semialdehyde <=> 5-Aminolevulinate  (cytosol)
   Genes: nel:NELON_00970 or snr:SNOUR_37845 or ami:Amir_3134

10. 5-Aminolevulinate hydro-lyase(adding 5-aminolevulinate and, EC 4.2.1.24
   2 5-Aminolevulinate => Porphobilinogen + 2 H2O + H+  (cytosol)
   Genes: nel:NELON_09730

11. (4-[2-carboxyethyl]-3-[carboxymethyl]pyrrol-2-yl)methyltransferase (hydrolysing), EC 2.5.1.61, 4.3.1.8
   H2O + 4 Porphobilinogen => 4 NH3 + Hydroxymethylbilane  (cytosol)
   Genes: nel:NELON_08745

12. Hydroxymethylbilane hydro-lyase(cyclizing), EC 4.2.1.75
   Hydroxymethylbilane <=> UroporphyrinogenIII + H2O  (cytosol)
   Genes: nel:NELON_08740

13. Uroporphyrinogen Iii Decarboxylase, EC 4.1.1.37
   4 H+ + UroporphyrinogenIII => 4 CO2 + CoproporphyrinogenIII  (cytosol)
   Genes: nel:NELON_11045

14. Coproporphyrinogen-Iii:S-Adenosyl-L-Methionine Oxidoreductase(Decarboxylating), EC 1.3.98.3, 1.3.99.22
   CoproporphyrinogenIII + 2 S-Adenosyl-L-methionine <=> 2 L-Methionine + ProtoporphyrinogenIX + 2 5'-Deoxyadenosine + 2 CO2  (cytosol)
   Genes: nel:NELON_10965 or tim:GMBLW1_34430 or sth:STH483

15. Coproporphyrinogen Iii Oxidase, EC 1.3.3.3
   O2 + 2 H+ + CoproporphyrinogenIII => 2 H2O + 2 CO2 + ProtoporphyrinogenIX  (cytosol)
   Genes: nel:NELON_04030

16. Uroporphyrinogen Methyltransferase, EC 2.1.1.107
   2 S-Adenosyl-L-methionine + UroporphyrinogenIII <=> Precorrin 2 + 2 S-Adenosyl-homocysteine + H+  (cytosol)
   Genes: nel:NELON_08735 or nel:NELON_06625

17. S-Adenosyl-L-Methionine:1-Precorrin-6Y C5,15-Methyltransferase (C-12-Decarboxylating), EC 2.1.1.132
   Precorrin 6B + 2 S-Adenosyl-L-methionine <=> Precorrin 8 + CO2 + 2 S-Adenosyl-homocysteine + 2 H+  (cytosol)
   Genes: kau:B6264_00660

18. S-adenosyl-L-methionine:precorrin-4 C11 methyltransferase, EC 2.1.1.133
   Precorrin 4 + S-Adenosyl-L-methionine <=> Precorrin 5 + S-Adenosyl-homocysteine + H+  (cytosol)
   Genes: psab:PSAB_08920

19. Precorrin-4 C11-Methyltransferase, EC 2.1.1.133
   Cobalt-precorrin 4 + S-Adenosyl-L-methionine <=> Cobalt-precorrin 5 + S-Adenosyl-homocysteine  (cytosol)
   Genes: psab:PSAB_08920

20. S-Adenosyl-L-Methionine:Cobalt-Precorrin-5B (C1)-Methyltransferase, EC 2.1.1.195
   Cobalt-precorrin 5B + S-Adenosyl-L-methionine <=> Cobalt-precorrin 6 + S-Adenosyl-homocysteine + H+  (cytosol)
   Genes: fpa:FPR_29210 or fpr:FP2_02770 or pth:PTH_0951

21. S-Adenosyl-L-methionine:uroporphyrin-III C-methyltransferase, EC 1.3.1.76
   NAD + Precorrin 2 <=> Sirohydrochlorin + NADH + 2 H+  (cytosol)
   Genes: nel:NELON_06625

22. Sirohydrochlorin Ferrochelatase, EC 4.99.1.4
   Sirohydrochlorin + Fe2+ <=> Siroheme + 2 H+  (cytosol)
   Genes: nel:NELON_06625

23. Anaerobic Cobalt Chelatase, EC 4.99.1.3
   Co2+ + Sirohydrochlorin <=> Cobalt-precorrin 2 + 2 H+  (cytosol)
   Genes: kal:KALB_1452

24. Ferroxidase, Iron Ii:Oxygen Oxidoreductase, EC 1.16.3.1
   4 Fe2+ + O2 + 4 H+ <=> 4 fe3 + 2 H2O  (cytosol)
   Genes: nel:NELON_04920 or nel:NELON_04915 or shum:STHU_50010

25. FCLT, EC 4.99.1.1
   Protoporphyrin + Fe2+ <=> Heme + 2 H+  (cytosol)
   Genes: nel:NELON_03600

26. RXN-10642, EC 4.1.1.37
   UroporphyrinogenI + 4 H+ => CoproporphyrinogenI + 4 CO2  (cytosol)
   Genes: nel:NELON_11045

Genes: nel:NELON_08740, bpl:BURPS1106A_1037, bpsa:BBU_1201, proc:Ptc2401_02080, rhb:NY08_1403, ssg:Selsp_1208, mka:MK0192, nel:NELON_10965, tim:GMBLW1_34430, sth:STH483, xba:C7S18_23995, tto:Thethe_02117, mgm:Mmc1_0537, nel:NELON_00970, snr:SNOUR_37845, ami:Amir_3134, kau:B6264_00660, nel:NELON_04920, nel:NELON_04915, shum:STHU_50010, nel:NELON_09730, nel:NELON_03600, kre:GWK63_00375, nel:NELON_11045, nel:NELON_08735, nel:NELON_06625, psab:PSAB_08920, nel:NELON_04030, nel:NELON_08745, fpa:FPR_29210, fpr:FP2_02770, pth:PTH_0951, kal:KALB_1452

Subsystem: Porphyrin and chlorophyll metabolism